# Glycerolipid metabolism - Listeria monocytogenes SLCC2540 (serotype 3b)
KEGG pathway lmot00561
Organism: Listeria monocytogenes SLCC2540 (serotype 3b) (Prokaryotes > Bacteria > Bacilli > Listeria)
Projected from a reference pathway through KEGG orthologs, so not all of it need apply to this organism.
Class: Metabolism > Lipid metabolism

Reactions
- 1-Acyl-sn-glycerol 3-phosphate => Phosphatidate. Phosphatidate + CoA <=> 1-Acyl-sn-glycerol 3-phosphate + Acyl-CoA (R02241, EC 2.3.1.51). Catalysed by 1-acyl-sn-glycerol-3-phosphate acyltransferase: LMOSLCC2540_1727.
- Glycerol => sn-Glycerol 3-phosphate. ATP + Glycerol <=> ADP + sn-Glycerol 3-phosphate (R00847, EC 2.7.1.30). Catalysed by glycerol kinase: glpK-1 (LMOSLCC2540_1034), glpK (LMOSLCC2540_1617).
- Acyl phosphate + sn-Glycerol 3-phosphate => 1-Acyl-sn-glycerol 3-phosphate. Acyl phosphate + sn-Glycerol 3-phosphate <=> 1-Acyl-sn-glycerol 3-phosphate + Orthophosphate (R12241, EC 2.3.1.275). Catalysed by acyl phosphate:glycerol-3-phosphate acyltransferase: LMOSLCC2540_1335.
- 1,2-Diacyl-sn-glycerol => Phosphatidate. ATP + 1,2-Diacyl-sn-glycerol <=> ADP + Phosphatidate (R02240, EC 2.7.1.107). Catalysed by diacylglycerol kinase (ATP): LMOSLCC2540_1833.
- Diglucosyldiacylglycerol => Glycerophosphoglycoglycerolipid. Phosphatidylglycerol + Diglucosyldiacylglycerol <=> 1,2-Diacyl-sn-glycerol + Glycerophosphoglycoglycerolipid (R05081, EC 2.7.8.20). Catalysed by lipoteichoic acid synthase: LMOSLCC2540_0926.
- 1,2-Diacyl-sn-glycerol => 1,2-Diacyl-3-alpha-D-glucosyl-sn-glycerol. UDP-glucose + 1,2-Diacyl-sn-glycerol <=> UDP + 1,2-Diacyl-3-alpha-D-glucosyl-sn-glycerol (R10850, EC 2.4.1.337). Catalysed by 1,2-diacylglycerol 3-alpha-glucosyltransferase: LMOSLCC2540_2588.
- alpha-Kojibiosyldiacylglycerol => Glycerophosphoglycoglycerolipid. Phosphatidylglycerol + alpha-Kojibiosyldiacylglycerol <=> 1,2-Diacyl-sn-glycerol + Glycerophosphoglycoglycerolipid (R10849, EC 2.7.8.20). Catalysed by lipoteichoic acid synthase: LMOSLCC2540_0926.
- Glycerol <=> Glycerone. Glycerol + NAD+ <=> Glycerone + NADH + H+ (R01034, EC 1.1.1.6). Catalysed by glycerol dehydrogenase: LMOSLCC2540_0356.
- Glycerone => Glycerone phosphate. Phosphoenolpyruvate + Glycerone <=> Pyruvate + Glycerone phosphate (R01012, EC 2.7.1.121). Catalysed by phosphoenolpyruvate---glycerone phosphotransferase subunit DhaK: LMOSLCC2540_0360, LMOSLCC2540_2744; phosphoenolpyruvate---glycerone phosphotransferase subunit DhaL: LMOSLCC2540_0359, LMOSLCC2540_2745; phosphoenolpyruvate---glycerone phosphotransferase subunit DhaM: LMOSLCC2540_0363, LMOSLCC2540_2746.
- D-Glycerate => 2-Phospho-D-glycerate. D-Glycerate + ATP <=> 2-Phospho-D-glycerate + ADP (R08572, EC 2.7.1.165). Catalysed by glycerate 2-kinase: garK-1 (LMOSLCC2540_2789), LMOSLCC2540_2882.
- Acyl-[acyl-carrier protein] => Acyl phosphate. Acyl-[acyl-carrier protein] + Orthophosphate <=> Acyl phosphate + Acyl-carrier protein (R12240, EC 2.3.1.274). Catalysed by phosphate acyltransferase: plsX (LMOSLCC2540_1891).

Compounds on the reference map, across all species
UDP-glucose; Acyl-CoA; sn-Glycerol 3-phosphate; D-Glucose 1-phosphate; Glycerone phosphate; Glycerol; Fatty acid; Acyl-[acyl-carrier protein]; Glycerone; 3-Phospho-D-glycerate; D-Glycerate; Phosphatidate; Triacylglycerol; D-Glyceraldehyde; 2-Phospho-D-glycerate; 1,2-Diacyl-sn-glycerol; 1-Acyl-sn-glycerol 3-phosphate; 3-Hydroxypropanal; 1-Acylglycerol; Acyl phosphate; Propane-1,3-diol; 1,2-Diacyl-3-beta-D-galactosyl-sn-glycerol; 3-D-Glucosyl-1,2-diacylglycerol; 2-Acyl-3-O-(beta-D-galactosyl)-sn-glycerol; 1,2-Diacyl-3-[3-(alpha-D-N-acetylneuraminyl)-beta-D-galactosyl]-sn-glycerol; 3-beta-D-Galactosyl-sn-glycerol; Digalactosyl-diacylglycerol; Acyl1-monogalactosyl-diacylglycerol; Diglucosyldiacylglycerol; Glycerophosphoglycoglycerolipid; Lipoteichoic acid; 1,2-Diacyl-3-alpha-D-glucosyl-sn-glycerol; alpha-Kojibiosyldiacylglycerol; UDP-6-sulfoquinovose; Sulfoquinovosyldiacylglycerol; Glycerophosphoglycoglycerolipid; Lipoteichoic acid; 1,2-Diacyl-3-O-[beta-D-galactosyl-(1->6)-beta-D-galactosyl]-sn-glycerol

Related pathways
- Glycolysis / Gluconeogenesis; Fatty acid degradation; Glycerophospholipid metabolism
